1984871.0 (lanl/friendlyNets): Pantothenate and CoA biosynthesis
Organism: Bifidobacterium vansinderenii
15 reactions and 9 genes.
The model file names no subsystems; reactions are grouped by the subsystem or pathway that their identifiers have in BiGG, VMH, KEGG or MetaCyc, so a group may be only a fragment of its pathway.

1. CoA:apo-[acyl-carrier-protein] pantetheinephosphotransferase (rxn06023_c0), EC 2.7.8.-, 2.7.8.7
   apo-ACP + CoA ⇌ Adenosine 3-5-bisphosphate + ACP  (cytosol)
   Genes: WP_093960729.1

2. ATP:pantothenate 4'-phosphotransferase (rxn12510_c0), EC 2.7.1.33
   PAN + ATP → ADP + H+ + 4-phosphopantothenate  (cytosol)
   Genes: WP_093959553.1

3. (R)-4'-Phosphopantothenate:L-cysteine ligase (rxn09177_c0), EC 6.3.2.5
   CTP + L-Cysteine + 4-phosphopantothenate → (R)-4'-Phosphopantothenoyl-L-cysteine + PPi + CMP + 2 H+  (cytosol)
   Genes: WP_233133536.1

4. N-[(R)-4'-Phosphopantothenoyl]-L-cysteine carboxy-lyase (rxn02341_c0), EC 4.1.1.36
   H+ + (R)-4'-Phosphopantothenoyl-L-cysteine → CO2 + Phosphopantetheine  (cytosol)
   Genes: WP_233133536.1

5. ATP:pantetheine-4'-phosphate adenylyltransferase (rxn02175_c0), EC 2.7.7.3
   Phosphopantetheine + ATP → PPi + Dephospho-CoA  (cytosol)
   Genes: WP_093960218.1

6. ATP:dephospho-CoA 3'-phosphotransferase (rxn00100_c0), EC 2.7.1.24
   Dephospho-CoA + ATP → ADP + CoA + H+  (cytosol)
   Genes: WP_198947607.1

7. (R)-4'-Phosphopantothenate:L-cysteine ligase (rxn12512_c0), EC 6.3.2.5, 6.3.2.51
   ATP + L-Cysteine + 4-phosphopantothenate → PPi + AMP + 2 H+ + (R)-4'-Phosphopantothenoyl-L-cysteine  (cytosol)
   Genes: WP_233133536.1

8. ATP:pantothenate 4'-phosphotransferase (rxn03047_c0), EC 2.7.1.33
   N-Pantothenoylcysteine + ATP → ADP + H+ + (R)-4'-Phosphopantothenoyl-L-cysteine  (cytosol)
   Genes: WP_093959553.1

9. ATP:pantothenate 4'-phosphotransferase (rxn02128_c0), EC 2.7.1.33, 2.7.1.34
   Pantetheine + ATP → ADP + H+ + Phosphopantetheine  (cytosol)
   Genes: WP_093959553.1

10. 2,3-Dihydroxy-3-methylbutanoate:NADP+ oxidoreductase (isomerizing) (rxn02186_c0), EC 1.1.1.86
   ALCTT + NADPH + H+ ⇌ NADP + 2,3-Dihydroxy-isovalerate  (cytosol)
   Genes: WP_093960918.1 or WP_093960917.1

11. 2,3-Dihydroxy-3-methylbutanoate hydro-lyase (rxn00898_c0), EC 4.2.1.9
   2,3-Dihydroxy-isovalerate → 3-Methyl-2-oxobutanoate + H2O  (cytosol)
   Genes: WP_093960327.1

12. 5,10-Methylenetetrahydrofolate:3-methyl-2-oxobutanoate hydroxymethyltransferase (rxn00912_c0), EC 2.1.2.11
   H2O + 3-Methyl-2-oxobutanoate + 5-10-Methylenetetrahydrofolate ⇌ 2-Dehydropantoate + Tetrahydrofolate  (cytosol)
   Genes: WP_093959555.1

13. (R)-Pantoate:NADP+ 2-oxidoreductase (rxn01790_c0), EC 1.1.1.169
   NADPH + H+ + 2-Dehydropantoate → NADP + Pantoate  (cytosol)

14. ATP:(R)-pantoate 4-phosphotransferase (rxn16217_c0), EC 2.7.1.169
   ATP + Pantoate → ADP + H+ + (2R)-2-hydroxy-3,3-dimethyl-4-(phosphonatooxy)butanoate  (cytosol)

15. (R)-4-phosphopantoate:beta-alanine ligase (AMP-forming) (rxn16218_c0), EC 6.3.2.36
   (2R)-2-hydroxy-3,3-dimethyl-4-(phosphonatooxy)butanoate + ATP + beta-Alanine → PPi + AMP + 2 H+ + 4-phosphopantothenate  (cytosol)